Fatty Acid Metabolism in an organism or community that the file does not name
Subsystem of Bdivergens1802A (maureencarey/paradigm), a genome-scale metabolic model of an organism or community that the file does not name. It holds 29 reactions and 6 genes.
The model file names no subsystems; reactions are grouped by the subsystem or pathway that their identifiers have in BiGG, VMH, KEGG or MetaCyc, so a group may be only a fragment of its pathway.

- ATP + 8 CoA + 6 FAD + 7 H2O + Hexadecenoate (n-C16:1) + 7 NAD+ => 8 Acetyl-CoA + AMP + 6 FADH2 + 7 H+ + 7 NADH + Diphosphate in the cytoplasm. FAO11, encoded by Bdiv_003460-t42_1-p1 and Bdiv_003460-t42_1-p1.
- Acetyl-CoA + 8 H+ + 3 Malonyl CoA + 6 NADPH => 3 CO2 + 4 CoA + 2 H2O + 6 NADP+ + Octanoate (n-C8:0) in the cytoplasm. Fatty acid synthase  n C80   lumped reaction (EC 2.3.1.85), encoded by Bdiv_012900-t42_1-p1.
- 3 H+ + Malonyl CoA + 2 NADPH + Octanoate (n-C8:0) => CO2 + CoA + Decanoate (n-C10:0) + H2O + 2 NADP+ in the cytoplasm. Fatty acid synthase  n C100 (EC 2.3.1.85), encoded by Bdiv_012900-t42_1-p1.
- Decanoate (n-C10:0) + 3 H+ + Malonyl CoA + 2 NADPH => CO2 + CoA + Dodecanoate (n-C12:0) + H2O + 2 NADP+ in the cytoplasm. Fatty acid synthase  n C120 (EC 2.3.1.85), encoded by Bdiv_012900-t42_1-p1.
- Dodecanoate (n-C12:0) + 3 H+ + Malonyl CoA + 2 NADPH => CO2 + CoA + H2O + 2 NADP+ + Tetradecanoate (n-C14:0) in the cytoplasm. Fatty acid synthase  n C140 (EC 2.3.1.85), encoded by Bdiv_012900-t42_1-p1.
- 3 H+ + Malonyl CoA + 2 NADPH + Tetradecanoate (n-C14:0) => CO2 + CoA + H2O + Hexadecanoate (n-C16:0) + 2 NADP+ in the cytoplasm. Fatty acid synthase  n C160 (EC 2.3.1.85), encoded by Bdiv_012900-t42_1-p1.
- 3 H+ + Hexadecanoate (n-C16:0) + Malonyl CoA + 2 NADPH => CO2 + CoA + H2O + 2 NADP+ + Octadecanoate (n-C18:0) in the cytoplasm. Fatty acid synthase  n C180 (EC 2.3.1.85), encoded by Bdiv_012900-t42_1-p1.
- 9 H+ + 3 Malonyl CoA + 6 NADPH + Octadecanoate (n-C18:0) => 3 CO2 + 3 CoA + 3 H2O + 6 NADP+ + Tetracosanoate n C240 in the cytoplasm. Fatty acid synthase  n C240   lumped reaction, encoded by Bdiv_039610c-t42_1-p1.
- 3 H+ + Malonyl CoA + 2 NADPH + Tetracosanoate n C240 => CO2 + CoA + H2O + Hexacosanoate n C260 + 2 NADP+ in the cytoplasm. Fatty acid synthase  n C260, encoded by Bdiv_039610c-t42_1-p1.
- ATP + 9 CoA + 8 FAD + 8 H2O + 8 NAD+ + Octadecanoate (n-C18:0) => 9 Acetyl-CoA + AMP + 8 FADH2 + 8 H+ + 8 NADH + Diphosphate in the cytoplasm. Fatty acid oxidation (octadecanoate), encoded by Bdiv_003460-t42_1-p1 and Bdiv_003460-t42_1-p1.
- Acyl carrier protein + ATP + Octadecanoate (n-C18:0) => AMP + H+ + Octadecanoyl-ACP (n-C18:0ACP) + Diphosphate in the cytoplasm. Long-chain-fatty-acid-[acyl-carrier-protein] ligase (18:0) (EC 6.2.1.20), encoded by Bdiv_016930-t42_1-p1.
- ATP + 8 CoA + 7 FAD + 7 H2O + Hexadecanoate (n-C16:0) + 7 NAD+ => 8 Acetyl-CoA + AMP + 7 FADH2 + 7 H+ + 7 NADH + Diphosphate in the cytoplasm. Fatty acid oxidation (n-C16:0), encoded by Bdiv_003460-t42_1-p1 and Bdiv_003460-t42_1-p1.
- Acyl carrier protein + ATP + Hexadecanoate (n-C16:0) => AMP + H+ + Palmitoyl-ACP (n-C16:0ACP) + Diphosphate in the cytoplasm. Long-chain-fatty-acid-[acyl-carrier-protein] ligase (16:0) (EC 6.2.1.20), encoded by Bdiv_016930-t42_1-p1.
- ATP + 7 CoA + 6 FAD + 6 H2O + 6 NAD+ + Tetradecanoate (n-C14:0) => 7 Acetyl-CoA + AMP + 6 FADH2 + 6 H+ + 6 NADH + Diphosphate in the cytoplasm. Fatty acid oxidation (tetradecanoate), encoded by Bdiv_003460-t42_1-p1 and Bdiv_003460-t42_1-p1.
- Acyl carrier protein + ATP + Tetradecanoate (n-C14:0) => AMP + H+ + Myristoyl-ACP (n-C14:0ACP) + Diphosphate in the cytoplasm. Long-chain-fatty-acid-[acyl-carrier-protein] ligase (14:0) (EC 6.2.1.20), encoded by Bdiv_016930-t42_1-p1.
- ATP + CoA + Dodecanoate (n-C12:0) => AMP + Dodecanoyl-CoA (n-C12:0CoA) + Diphosphate in the cytoplasm. Long-Chain-Fatty-Acid Coenzyme A Ligase, no gene assigned.
- ATP + Coniferonic acid (18:4(5Z,9Z,12Z,15Z)) + CoA => AMP + Coniferonyl-coa + H+ + Diphosphate in the cytoplasm. Coniferonic acid:CoA ligase (AMP-forming), encoded by Bdiv_013440-t42_1-p1 or Bdiv_036170c-t42_1-p1.
- ATP + CoA + Tetradecenoate (n-C14:1) => AMP + Diphosphate + Tetradecenoyl-CoA (n-C14:1CoA) in the cytoplasm. Fatty acid  CoA ligase  tetradecenoate (EC 6.2.1.3), encoded by Bdiv_036170c-t42_1-p1.
- ATP + 9 CoA + 7 FAD + 8 H2O + 8 NAD+ + Octadecenoate (n-C18:1) => 9 Acetyl-CoA + AMP + 7 FADH2 + 8 H+ + 8 NADH + Diphosphate in the cytoplasm. FAO10, encoded by Bdiv_003460-t42_1-p1 and Bdiv_003460-t42_1-p1.
- ATP + CoA + Pinolenic acid (18:3(5Z,9Z,12Z)) => AMP + Pinolenyl-coa + Diphosphate in the cytoplasm. Pinolenic acid:CoA ligase (AMP-forming), encoded by Bdiv_013440-t42_1-p1 or Bdiv_036170c-t42_1-p1.
- 3-Oxodecanoyl-CoA + CoA => Acetyl-CoA + Octanoyl-CoA (n-C8:0CoA) in the cytoplasm. Acetyl CoA C acetyltransferase  octanoyl CoA   peroxisomal (EC 2.3.1.16, 2.3.1.9), encoded by Bdiv_003460-t42_1-p1.
- 3-Oxooctanoyl-CoA + CoA => Acetyl-CoA + Hexanoyl-CoA (n-C6:0CoA) in the cytoplasm. Hexanoyl-CoA:acetyl-CoA C-acyltransferase (EC 2.3.1.9), encoded by Bdiv_003460-t42_1-p1.
- Acyl carrier protein + ATP + Octadecenoate (18:1(9Z)) => AMP + H+ + Cis-octadec-9-enoyl-[acyl-carrier protein] ((9Z)-n-C18:1) + Diphosphate in the cytoplasm. Long-chain-fatty-acid-[acyl-carrier-protein] ligase (18:1(9Z)), encoded by Bdiv_016930-t42_1-p1.
- Acyl carrier protein + ATP + Hexadecenoate (n-C16:1) => AMP + H+ + Cis-hexadec-9-enoyl-[acyl-carrier protein] (n-C16:1) + Diphosphate in the cytoplasm. Long-chain-fatty-acid-[acyl-carrier-protein] ligase (16:1(9Z)), encoded by Bdiv_016930-t42_1-p1.
- Acyl carrier protein + ATP + Octadecenoate (n-C18:1) => AMP + H+ + Cis-octadec-11-enoyl-[acyl-carrier protein] (n-C18:1) + Diphosphate in the cytoplasm. Long-chain-fatty-acid-[acyl-carrier-protein] ligase (18:1(11Z)), encoded by Bdiv_016930-t42_1-p1.
- 3-Oxohexanoyl-CoA + CoA => Acetyl-CoA + Butanoyl-CoA in the cytoplasm. Butanoyl-CoA:acetyl-CoA C-butanoyltransferase (EC 2.3.1.16, 2.3.1.9), encoded by Bdiv_003460-t42_1-p1.
- 3-Oxododecanoyl-CoA + CoA => Acetyl-CoA + Decanoyl-CoA (n-C10:0CoA) in the cytoplasm. Acetyl CoA C acyltransferase  decanoyl CoA   peroxisomal (EC 2.3.1.9), encoded by Bdiv_003460-t42_1-p1.
- 3-Oxotetradecanoyl-CoA + CoA => Acetyl-CoA + Dodecanoyl-CoA (n-C12:0CoA) in the cytoplasm. Acetyl CoA C acetyltransferase  dodecanoyl   peroxisomal (EC 2.3.1.16, 2.3.1.9), encoded by Bdiv_003460-t42_1-p1.
- 3-Oxohexadecanoyl-CoA + CoA => Acetyl-CoA + Tetradecanoyl-CoA (n-C14:0CoA) in the cytoplasm. Acetyl CoA acyltransferase  tetradecanoyl CoA   peroxisomal (EC 2.3.1.16, 2.3.1.155, 2.3.1.9), encoded by Bdiv_003460-t42_1-p1.